Galactose metabolism in Homo sapiens
Subsystem of blankName (saracardoso/Metabolic_Models), a genome-scale metabolic model of Homo sapiens. It holds 21 reactions and 29 genes.

- ATP + galactose => ADP + alpha-D-galactose-1-phosphate + H+ in the cytosol. MAR04130 (EC 2.7.1.6), encoded by GALK1 or GALK2.
- glucose-1-phosphate + UDP-galactose <=> alpha-D-galactose-1-phosphate + UDP-glucose in the cytosol. MAR04131 (EC 2.7.7.12), encoded by GALT.
- alpha-D-galactose-1-phosphate + H+ + UTP => PPi + UDP-galactose in the cytosol. MAR08767 (EC 2.7.7.12), encoded by GALT.
- UDP-galactose <=> UDP-glucose in the cytosol. MAR04128 (EC 5.1.3.2), encoded by GALE. PMID 191453, 845161.
- galactose-1-phosphate + UDP-glucose => glucose-1-phosphate + UDP-galactose in the cytosol. MAR04132 (EC 2.7.7.12), encoded by GALT. PMID 10993714.
- glucose-1-phosphate + H+ + UTP => PPi + UDP-glucose in the cytosol. MAR03944 (EC 2.7.7.9), encoded by UGP2. PMID 223665, 4433565, 4436332, 6318818, 6320876, 8612650.
- H2O + sucrose => fructose + glucose in the extracellular. MAR04303 (EC 3.2.1.10, 3.2.1.20, 3.2.1.48), encoded by SI or GAA or GANC or MGAM. PMID 12055199.
- 3-keto-beta-D-galactose + glucose <=> 3-ketolactose + H2O in the extracellular. MAR04832 (EC 3.2.1.23), encoded by LCT and GLB1L and GLB1 and TMPPE. PMID 3109378.
- lactose + NAD+ <=> 3-ketolactose + H+ + NADH in the extracellular. MAR04831 (EC 1.1.99.13), no gene assigned.
- ATP + galactose => ADP + galactose-1-phosphate + H+ in the cytosol. MAR04414 (EC 2.7.1.6), encoded by GALK1 or GALK2 or FAM227B. PMID 8908517.
- H2O + lactose => galactose + glucose in the extracellular. MAR04415 (EC 3.2.1.23, 3.2.1.108), encoded by LCT and GLB1L and GLB1 and TMPPE. PMID 6786877.
- galactosylglycerol + H2O => galactose + glycerol in the extracellular. MAR04416 (EC 3.2.1.22, 3.2.1.23), encoded by GLA or GLB1 or RPL36A. PMID 3569296. Closed in the default model.
- glucose + UDP-galactose => H+ + lactose + UDP in the Golgi apparatus. MAR07674 (EC 2.4.1.22), encoded by B4GALT1 or B4GALT2 or LALBA. Closed in the default model.
- ATP + D-tagatose => ADP + D-tagatose-6-phosphate + H+ in the cytosol. MAR08761 (EC 2.7.1.3), encoded by KHK. Closed in the default model.
- D-tagatose-6-phosphate + ITP => H+ + IDP + tagatose-1,6-bisphosphate in the cytosol. MAR04775 (EC 2.7.1.11), encoded by PFKP or PFKL or PFKM. PMID 131802, 1810251. Closed in the default model.
- CDP + H+ + tagatose-1,6-bisphosphate => CTP + D-tagatose-6-phosphate in the cytosol. MAR04774 (EC 2.7.1.11), encoded by PFKP or PFKL or PFKM. PMID 131802, 1810251, 193556, 2987258, 6091737. Closed in the default model.
- D-tagatose-6-phosphate => DHAP + glyceraldehyde in the cytosol. MAR08762 (EC 4.1.2.13), encoded by ALDOC or ALDOB or ALDOA or LOC112694756. Closed in the default model.
- H2O + lactose => galactose + glucose in the lysosome. MAR08764 (EC 3.2.1.108), encoded by LCT. Closed in the default model.
- galactose + H+ + NADPH <=> galactitol + NADP+ in the cytosol. MAR08766 (EC 1.1.1.21), encoded by AKR1B1 or AKR1B10.
- ATP + D-tagatose => ADP + H+ + D-Tagatose 1-Phosphate in the cytosol. Ketohexokinase (D-Tagatose) (EC 2.7.1.3), encoded by KHK. PMID 2996495, 6284103, 6298387. Closed in the default model.
- D-Tagatose 1-Phosphate => DHAP + glyceraldehyde in the cytosol. D-Tagatose 1-Phosphate D-Glyceraldehyde-3-Phosphate-Lyase (EC 4.1.2.13), encoded by ALDOB. PMID 2996495, 6284103, 6298387. Closed in the default model.

Genes: UGP2, GALE, GALK1, GALK2, GALT, SI, GAA, GANC, MGAM, FAM227B, LCT, GLB1L, GLB1, TMPPE, GLA, RPL36A, PFKP, PFKL, PFKM, B4GALT1, B4GALT2, LALBA, KHK, ALDOC, ALDOB, ALDOA, LOC112694756, AKR1B1, AKR1B10